One subsystem of AGORA2 Streptococcus agalactiae BSU253, a genome-scale metabolic model of Streptococcus agalactiae BSU253, version 2.01: 70 reactions and 49 genes.

reaction | equation | compartment | EC | gene rule | PMID
2,3-Cyclic UMP 3-nucleotidohydrolase | 2,3-cyclic UMP(1-) + H2O -> 3-UMP(2-) + H+ | cytosol | 3.1.4.16 | SAG0098_RS115645 or WP_000033934.1 | -
2,3-Cyclic CMP 3-nucleotidohydrolase | 2,3-Cyclic CMP + H2O -> 3-cmp + H+ | cytosol | 3.1.4.16 | WP_000033934.1 or SAG0098_RS115645 | -
2,3-Cyclic AMP 3-nucleotidohydrolase | 2,3-Cyclic AMP + H2O -> 3-AMP(2-) + H+ | cytosol | 3.1.4.16 | WP_000033934.1 or SAG0098_RS115645 | -
2,3-Cyclic GMP 3-nucleotidohydrolase | 2,3-Cyclic GMP + H2O -> 3-GMP + H+ | cytosol | 3.1.4.16 | SAG0098_RS115645 or WP_000033934.1 | -
Adenylate Kinase | AMP + ATP <-> 2 ADP | cytosol | 2.7.4.3 | 1105281.3.1383_17.peg | -
Adentylate Kinase (GTP) | AMP + GTP <-> ADP + GDP | cytosol | 2.7.4.10, 2.7.4.4 | 1105281.3.1383_17.peg | -
Adenylate Cyclase | ATP -> 3,5-cyclic AMP(1-) + Diphosphate | cytosol | 4.6.1.1 | (WP_000149079.1 or SAG0098_RS112620) or (SAG0098_RS112620 or WP_000149079.1) | -
ADPribose Diphosphatase | ADPribose + H2O -> AMP + 2 H+ + alpha-D-Ribose 5-phosphate | cytosol | 3.6.1.13 | QOR44_RS07540 or SAG0098_RS110820 | -
3, 5-Bisphosphate Nucleotidase | H2O + adenosine 3,5-bismonophosphate(4-) -> AMP + phosphate | cytosol | 3.1.3.7, 3.1.3.97 | - | -
ATPcytidine 5-Phosphotransferase | ATP + Cytidine -> ADP + CMP + H+ | cytosol | 2.7.1.213, 2.7.1.48 | SAG0098_RS113860 or udk | -
cytidine kinase (GTP) | Cytidine + GTP -> CMP + GDP + H+ | cytosol | 2.7.1.213, 2.7.1.48 | SAG0098_RS113860 or udk | -
Cytidylate Kinase (CMP) | ATP + CMP <-> ADP + CDP | cytosol | 2.7.4.14, 2.7.4.25 | SAG0098_RS118870 or WP_001084715.1 | -
adenylate kinase (CTP) | AMP + CTP <-> ADP + CDP | cytosol | - | 1105281.3.1383_17.peg | -
Nucleoside-Diphosphate Kinase (ATP:CDP) | ATP + CDP <-> ADP + CTP | cytosol | 2.7.4.6 | SAG0098_RS113515 or ndk | -
ribonucleoside-triphosphate reductase (CTP) | CTP + Reduced thioredoxin -> dCTP + H2O + Oxidized thioredoxin | cytosol | 1.17.4.2 | SAG0098_RS117630 | -
adenylate kinase (dCTP) | AMP + dCTP <-> ADP + dCDP | cytosol | - | 1105281.3.1383_17.peg | -
Cytidylate Kinase (dCMP) | ATP + dCMP <-> ADP + dCDP | cytosol | 2.7.4.13, 2.7.4.14, 2.7.4.25 | WP_001084715.1 or SAG0098_RS118870 | -
Nucleoside-Diphosphate Kinase (ATP:dCDP) | ATP + dCDP <-> ADP + dCTP | cytosol | 2.7.4.6 | SAG0098_RS113515 or ndk | -
Ribonucleoside-Diphosphate Reductase (CDP) | CDP + Reduced thioredoxin -> dCDP + H2O + Oxidized thioredoxin | cytosol | 1.17.4.1 | (SAG0098_RS118575 or SAG0098_RS113895) and (SAG0098_RS118570 or SAG0098_RS115640) and (SAG0098_RS113900 or SAG0098_RS118565) | -
Deoxyuridine Kinase (ATP:Deoxyuridine) | ATP + Deoxyuridine -> ADP + dUMP + H+ | cytosol | 2.7.1.145, 2.7.1.21 | QOR44_RS05390 or SAG0098_RS112705 | -
Thymidylate Synthase | dUMP + 5,10-Methylenetetrahydrofolate -> 7,8-Dihydrofolate + dTMP | cytosol | 2.1.1.45 | 1105281.3.621_20.peg | -
DTMP Kinase | ATP + dTMP -> ADP + dTDP | cytosol | 2.7.4.12, 2.7.4.13, 2.7.4.9 | SAG0098_RS110670 or WP_000715592.1 | -
adenylate kinase (dTTP) | AMP + dTTP <-> ADP + dTDP | cytosol | - | 1105281.3.1383_17.peg | -
Nucleoside-Diphosphate Kinase (ATP:dTDP) | ATP + dTDP <-> ADP + dTTP | cytosol | 2.7.4.6 | SAG0098_RS113515 or ndk | -
ATP:dUMP Phosphotransferase | ATP + dUMP <-> ADP + dUDP | cytosol | 3.2.1.18 | gmk or SAG0098_RS117405 | -
adenylate kinase (dUTP) | AMP + dUTP <-> ADP + dUDP | cytosol | - | 1105281.3.1383_17.peg | -
Nucleoside-Diphosphate Kinase (ATP:dUDP) | ATP + dUDP <-> ADP + dUTP | cytosol | 2.7.4.6 | SAG0098_RS113515 or ndk | -
Deoxyuridine Phosphorylase | Deoxyuridine + phosphate <-> 2-Deoxy-D-ribose 1-phosphate + uracil | cytosol | 2.4.2.1, 2.4.2.2, 2.4.2.3, 2.4.2.4 | (SAG0098_RS116775 or SAG0098_RS116765) or (WP_000173383.1 or deoD) | -
Nucleoside-Diphosphate Kinase (ATP:GDP) | ATP + GDP <-> ADP + GTP | cytosol | 2.7.4.6 | SAG0098_RS113515 or ndk | -
Nucleoside-Diphosphate Kinase (ATP:DIDP) | ATP + dIDP <-> ADP + dITP(4-) | cytosol | 2.7.4.6 | ndk | -
Nucleoside-Diphosphate Kinase (ATP:UDP) | ATP + UDP <-> ADP + UTP | cytosol | 2.7.4.6 | 1105281.3.1157_16.peg | -
CTP Synthase (NH3) | ATP + Ammonium + UTP -> ADP + CTP + 2 H+ + phosphate | cytosol | 6.3.4.2 | SAG0098_RS111435 or (SAG0098_RS111525 or WP_000514054.1) | -
UTPcytidine 5-phosphotransferase | Cytidine + UTP -> CMP + H+ + UDP | cytosol | 2.7.1.48 | SAG0098_RS113860 or udk | -
ribonucleoside-triphosphate reductase (UTP) | Reduced thioredoxin + UTP -> dUTP + H2O + Oxidized thioredoxin | cytosol | 1.17.4.2 | SAG0098_RS117630 | -
Uridine triphosphate:AMP phosphotransferase | AMP + UTP <-> ADP + UDP | cytosol | 2.7.4.10 | 1105281.3.1383_17.peg | -
ATP:nucleoside-phosphate phosphotransferase | ATP + Nucleoside phosphate <-> ADP + Nucleoside diphosphate | cytosol | - | SAG0098_RS117405 or gmk | -
5-Nucleotidase (AMP) | AMP + H2O -> Adenosine + phosphate | cytosol | 3.1.3.5 | SAG0098_RS116135 | -
Adenosine Kinase | Adenosine + ATP -> ADP + AMP + H+ | cytosol | 2.7.1.20, 2.7.1.74 | WP_000930248.1 or SAG0098_RS111015 | -
Purine-Nucleoside Phosphorylase (Adenosine) | Adenosine + phosphate <-> Adenine + alpha-D-Ribose 1-phosphate | cytosol | 2.4.2.1 | (SAG0098_RS116775 or SAG0098_RS116765) or (deoD or WP_000173383.1) | -
Purine-Nucleoside Phosphorylase (Xanthosine) | phosphate + xanthosine <-> alpha-D-Ribose 1-phosphate + Xanthine | cytosol | 2.4.2.-, 2.4.2.1 | (SAG0098_RS116765 or SAG0098_RS116775) or (WP_000173383.1 or deoD) | -
Ribonucleoside-Diphosphate Reductase (ADP) | ADP + Reduced thioredoxin -> dADP + H2O + Oxidized thioredoxin | cytosol | 1.17.4.1 | (SAG0098_RS118575 or SAG0098_RS113895) and (SAG0098_RS118570 or SAG0098_RS115640) and (SAG0098_RS113900 or SAG0098_RS118565) | -
adenylate kinase (dATP) | AMP + dATP <-> ADP + dADP | cytosol | - | 1105281.3.1383_17.peg | -
guanylate kinase (GMPdATP) | dATP + GMP <-> dADP + GDP | cytosol | 2.7.4.8 | gmk or SAG0098_RS117405 | -
Nucleoside-Diphosphate Kinase (ATP:dADP) | ATP + dADP <-> ADP + dATP | cytosol | 2.7.4.6 | SAG0098_RS113515 or ndk | -
ATP:AMP Phosphotransferase Ec:2.7.4.11 | ATP + dAMP(2-) <-> ADP + dADP | cytosol | 2.7.4.11 | SAG0098_RS112445 or WP_001050420.1 | -
Ribonucleoside-Diphosphate Reductase (GDP) | GDP + Reduced thioredoxin -> dGDP + H2O + Oxidized thioredoxin | cytosol | 1.17.4.1 | (SAG0098_RS115640 or SAG0098_RS118570) and (SAG0098_RS113895 or SAG0098_RS118575) and (SAG0098_RS118565 or SAG0098_RS113900) | -
adenylate kinase (dGTP) | AMP + dGTP <-> ADP + dGDP | cytosol | - | 1105281.3.1383_17.peg | -
Deoxyguanylate Kinase (dGMP:ATP) | ATP + dGMP <-> ADP + dGDP | cytosol | 2.7.4.12, 2.7.4.13, 2.7.4.8 | (SAG0098_RS117405 or gmk) or (gmk or SAG0098_RS117405) | -
Nucleoside-Diphosphate Kinase (ATP:dGDP) | ATP + dGDP <-> ADP + dGTP | cytosol | 2.7.4.6 | SAG0098_RS113515 or ndk | -
Nucleoside triphosphate tripolyhydrolase | dGTP + H2O -> Deoxyguanosine + triphosphate(5-) | cytosol | 3.1.5.1 | SAG0098_RS116560 | -
ATP:Deoxyguanosine 5-Phosphotransferase | ATP + Deoxyguanosine -> ADP + dGMP + H+ | cytosol | 2.7.1.113 | ((SAG0098_RS111695 or WP_000909526.1) and SAG0098_RS111695) or SAG0098_RS111695 | -
5-Nucleotidase (dGMP) | dGMP + H2O -> Deoxyguanosine + phosphate | cytosol | 3.1.3.5, 3.1.3.89 | SAG0098_RS116135 | -
adenylate kinase (Inorganic triphosphate) | AMP + triphosphate(5-) <-> ADP + Diphosphate | cytosol | 2.7.4.3 | SAG0098_RS112445 or WP_001050420.1 | -
Ribonucleoside-Diphosphate Reductase (UDP) | Reduced thioredoxin + UDP -> dUDP + H2O + Oxidized thioredoxin | cytosol | 1.17.4.1 | (SAG0098_RS118565 or SAG0098_RS113900) and (SAG0098_RS115640 or SAG0098_RS118570) and (SAG0098_RS113895 or SAG0098_RS118575) | -
ribonucleoside-triphosphate reductase (ATP) | ATP + Reduced thioredoxin -> dATP + H2O + Oxidized thioredoxin | cytosol | 1.17.4.2 | SAG0098_RS117630 | -
ribonucleoside-triphosphate reductase (GTP) | GTP + Reduced thioredoxin -> dGTP + H2O + Oxidized thioredoxin | cytosol | 1.17.4.2 | SAG0098_RS117630 | -
Thymidine Kinase (ATP:Thymidine) | ATP + Thymidine -> ADP + dTMP + H+ | cytosol | 2.7.1.145, 2.7.1.21 | QOR44_RS05390 or SAG0098_RS112705 | -
UMP Kinase | ATP + UMP <-> ADP + UDP | cytosol | 2.7.4.14, 2.7.4.22, 2.7.4.4 | (WP_001050420.1 or SAG0098_RS112445) or (gmk or SAG0098_RS117405) | -
Adenylosuccinate Synthase | L-aspartate + GTP + IMP -> N6-(1,2-Dicarboxyethyl)-AMP + GDP + 2 H+ + phosphate | cytosol | 6.3.4.4 | 1105281.3.1524.peg | -
ITPcytidine 5-phosphotransferase | Cytidine + ITP(3-) -> CMP + H+ + IDP(3-) | cytosol | 2.7.4.14 | WP_001084715.1 or SAG0098_RS118870 | -
Nucleoside-Diphosphate Kinase (ATP:IDP) | ATP + IDP(3-) <-> ADP + ITP(3-) | cytosol | 2.7.4.6 | SAG0098_RS113515 or ndk | -
Deoxyadenosine Deaminase | 2-deoxyadenosine + H2O + H+ -> Deoxyinosine + Ammonium | cytosol | 3.5.4.4 | WP_000189639.1 or SAG0098_RS116685 | -
Deoxyadenosine Kinase | ATP + 2-deoxyadenosine -> ADP + dAMP(2-) + H+ | cytosol | 2.7.1.145, 2.7.1.74, 2.7.1.76 | (WP_000909526.1 or SAG0098_RS111695) and SAG0098_RS111695 | -
5-Nucleotidase (dAMP) | dAMP(2-) + H2O -> 2-deoxyadenosine + phosphate | cytosol | 3.1.3.5, 3.1.3.89 | SAG0098_RS116135 | -
Guanylate Kinase (GMP:ATP) | ATP + GMP <-> ADP + GDP | cytosol | 2.7.4.8 | (gmk or SAG0098_RS117405) or (SAG0098_RS117405 or gmk) | -
GMP Reductase | GMP + 2 H+ + NADPH -> IMP + NADP+ + Ammonium | cytosol | 1.7.1.7 | 1105281.3.1339.peg | -
IMP Dehydrogenase | H2O + IMP + NAD+ -> H+ + NADH + Xanthosine 5-phosphate | cytosol | 1.1.1.205 | 1105281.3.1218_19.peg | -
GMP Synthase | ATP + L-glutamine + H2O + Xanthosine 5-phosphate -> AMP + L-glutamate + GMP + 2 H+ + Diphosphate | cytosol | 6.3.5.2 | 1105281.3.218_17.peg | -
5-Nucleotidase (GMP) | GMP + H2O -> Guanosine + phosphate | cytosol | 3.1.3.5 | SAG0098_RS116135 | -
5-Nucleotidase (XMP) | H2O + Xanthosine 5-phosphate -> phosphate + xanthosine | cytosol | 3.1.3.5 | SAG0098_RS116135 | -

Subsystem: Nucleotide interconversion